Cardiolipin Biosynthesis CL(18:2(9Z,12Z)/16:0/22:5(7Z,10Z,13Z,16Z,19Z)/16:0) (SMP0094754, PW095775)

Organism: Rattus norvegicus
Category: Metabolic

Description
Cardiolipin (CL) is an important component of the inner mitochondrial membrane where it constitutes about 20% of the total lipid composition. It is essential for the optimal function of numerous enzymes that are involved in mitochondrial energy metabolism (Wikipedia). Cardiolipin biosynthesis occurs mainly in the mitochondria, but there also exists an alternative synthesis route for CDP-diacylglycerol that takes place in the endoplasmic reticulum. This second route may supplement this pathway. All membrane-localized enzymes are coloured dark green in the image. First, dihydroxyacetone phosphate (or glycerone phosphate) from glycolysis is used by the cytosolic enzyme glycerol-3-phosphate dehydrogenase [NAD(+)] to synthesize sn-glycerol 3-phosphate. Second, the mitochondrial outer membrane enzyme glycerol-3-phosphate acyltransferase esterifies an acyl-group to the sn-1 position of sn-glycerol 3-phosphate to form 1-acyl-sn-glycerol 3-phosphate (lysophosphatidic acid or LPA). Third, the enzyme 1-acyl-sn-glycerol-3-phosphate acyltransferase converts LPA into phosphatidic acid (PA or 1,2-diacyl-sn-glycerol 3-phosphate) by esterifying an acyl-group to the sn-2 position of the glycerol backbone. PA is then transferred to the inner mitochondrial membrane to continue cardiolipin synthesis. Fourth, magnesium-dependent phosphatidate cytidylyltransferase catalyzes the conversion of PA into CDP-diacylglycerol. Fifth, CDP-diacylglycerol--glycerol-3-phosphate 3-phosphatidyltransferase synthesizes phosphatidylglycerophosphate (PGP). Sixth, phosphatidylglycerophosphatase and protein-tyrosine phosphatase dephosphorylates PGP to form phosphatidylglycerol (PG). Last, cardiolipin synthase catalyzes the synthesis of cardiolipin by transferring a phosphatidyl group from a second CDP-diacylglycerol to PG. It requires a divalent metal cation cofactor.

Proteins
Phosphatidate cytidylyltransferase (Cds2, G3V8W2); Phosphatidylglycerophosphatase and protein-tyrosine phosphatase 1 (Ptpmt1, G3V7B6); CDP-diacylglycerol--glycerol-3-phosphate 3-phosphatidyltransferase (Pgs1, D4A5W8); Cardiolipin synthase (CMP-forming) (Crls1, Q5U2V5); Glycerol-3-phosphate dehydrogenase [NAD(+)] (Gpd1l, D3ZAP9); Glycerol-3-phosphate acyltransferase 2, mitochondrial (Gpat2, D3ZI76); 1-acylglycerol-3-phosphate O-acyltransferase 1

Metabolites
CDP-DG(18:2(9Z,12Z)/16:0); CDP-DG(22:5(7Z,10Z,13Z,16Z,19Z)/16:0); CL(18:2(9Z,12Z)/16:0/22:5(7Z,10Z,13Z,16Z,19Z)/16:0); Coenzyme A; Cytidine monophosphate; Cytidine triphosphate; Dihydroxyacetone phosphate; Glycerol 3-phosphate; Hydrogen Ion; LPA(18:2(9Z,12Z)/0:0); Linoleoyl-CoA; NAD; NADH; PA(18:2(9Z,12Z)/16:0); PG(18:2(9Z,12Z)/16:0); PGP(18:2(9Z,12Z)/16:0); Palmityl-CoA; Phosphate; Pyrophosphate; Water

Steps
1. NADH + Dihydroxyacetone phosphate + Hydrogen Ion => NAD + Glycerol 3-phosphate; enzyme: Glycerol-3-phosphate dehydrogenase [NAD(+)], cytoplasmic (Gpd1l)
2. Linoleoyl-CoA + Glycerol 3-phosphate => Coenzyme A + LPA(18:2(9Z,12Z)/0:0); enzyme: Glycerol-3-phosphate acyltransferase 2, mitochondrial (Gpat2)
3. Palmityl-CoA + LPA(18:2(9Z,12Z)/0:0) => Coenzyme A + PA(18:2(9Z,12Z)/16:0); enzyme: 1-acylglycerol-3-phosphate O-acyltransferase 1
4. Transport: PA(18:2(9Z,12Z)/16:0) [Mitochondrial Outer Membrane] => PA(18:2(9Z,12Z)/16:0) [Mitochondrial Inner Membrane]
5. Cytidine triphosphate + PA(18:2(9Z,12Z)/16:0) => CDP-DG(18:2(9Z,12Z)/16:0) + Pyrophosphate; enzyme: Phosphatidate cytidylyltransferase (Cds2); EC 2.7.7.41
6. CDP-DG(18:2(9Z,12Z)/16:0) + Glycerol 3-phosphate => Cytidine monophosphate + PGP(18:2(9Z,12Z)/16:0); enzyme: CDP-diacylglycerol--glycerol-3-phosphate 3-phosphatidyltransferase (Pgs1); EC 2.7.8.5
7. Water + PGP(18:2(9Z,12Z)/16:0) => PG(18:2(9Z,12Z)/16:0) + Phosphate; enzyme: Phosphatidylglycerophosphatase and protein-tyrosine phosphatase 1 (Ptpmt1)
8. PG(18:2(9Z,12Z)/16:0) + CDP-DG(22:5(7Z,10Z,13Z,16Z,19Z)/16:0) => Cytidine monophosphate + CL(18:2(9Z,12Z)/16:0/22:5(7Z,10Z,13Z,16Z,19Z)/16:0); enzyme: Cardiolipin synthase (CMP-forming) (Crls1)

Linked pathways
Glycolysis via Dihydroxyacetone phosphate